# Peptidoglycan biosynthesis - Synechococcus sp. CBW1002
KEGG pathway synz00550
Organism: Synechococcus sp. CBW1002 (Prokaryotes > Bacteria > Cyanobacteriota > Synechococcus)
Projected from a reference pathway through KEGG orthologs, so not all of it need apply to this organism.
Only part of this genome's gene assignments is listed here.
Class: Metabolism > Glycan biosynthesis and metabolism

## Reactions
* UDP-N-acetyl-alpha-D-glucosamine => UDP-N-acetyl-3-(1-carboxyvinyl)-D-glucosamine. Phosphoenolpyruvate + UDP-N-acetyl-alpha-D-glucosamine <=> UDP-N-acetyl-3-(1-carboxyvinyl)-D-glucosamine + Orthophosphate (R00660, EC 2.5.1.7). Catalysed by UDP-N-acetylglucosamine 1-carboxyvinyltransferase: murA (H8F24_10095).
* UDP-N-acetyl-3-(1-carboxyvinyl)-D-glucosamine => UDP-N-acetylmuramate. UDP-N-acetylmuramate + NAD+ <=> UDP-N-acetyl-3-(1-carboxyvinyl)-D-glucosamine + NADH + H+ (R03191, EC 1.3.1.98). Catalysed by UDP-N-acetylmuramate dehydrogenase: murB (H8F24_05260).
* UDP-N-acetylmuramoyl-L-alanyl-gamma-D-glutamyl-L-lysine + D-Alanyl-D-alanine => UDPMurNAc(oyl-L-Ala-D-gamma-Glu-L-Lys-D-Ala-D-Ala). ATP + UDP-N-acetylmuramoyl-L-alanyl-gamma-D-glutamyl-L-lysine + D-Alanyl-D-alanine <=> ADP + Orthophosphate + UDPMurNAc(oyl-L-Ala-D-gamma-Glu-L-Lys-D-Ala-D-Ala) (R04573, EC 6.3.2.10). Catalysed by UDP-N-acetylmuramoyl-tripeptide--D-alanyl-D-alanine ligase: H8F24_15115.
* MurAc(oyl-L-Ala-D-gamma-Glu-L-Lys-D-Ala-D-Ala)-diphospho-undecaprenol => Undecaprenyl-diphospho-N-acetylmuramoyl-(N-acetylglucosamine)-L-alanyl-gamma-D-glutamyl-L-lysyl-D-alanyl-D-alanine. MurAc(oyl-L-Ala-D-gamma-Glu-L-Lys-D-Ala-D-Ala)-diphospho-undecaprenol + UDP-N-acetyl-alpha-D-glucosamine <=> Undecaprenyl-diphospho-N-acetylmuramoyl-(N-acetylglucosamine)-L-alanyl-gamma-D-glutamyl-L-lysyl-D-alanyl-D-alanine + UDP (R05662, EC 2.4.1.227). Catalysed by UDP-N-acetylglucosamine--N-acetylmuramyl-(pentapeptide) pyrophosphoryl-undecaprenol N-acetylglucosamine transferase: murG (H8F24_03355).
* UDP-N-acetylmuramoyl-L-alanyl-gamma-D-glutamyl-meso-2,6-diaminopimelate + D-Alanyl-D-alanine => UDP-N-acetylmuramoyl-L-alanyl-D-glutamyl-6-carboxy-L-lysyl-D-alanyl-D-alanine. ATP + UDP-N-acetylmuramoyl-L-alanyl-gamma-D-glutamyl-meso-2,6-diaminopimelate + D-Alanyl-D-alanine <=> ADP + Orthophosphate + UDP-N-acetylmuramoyl-L-alanyl-D-glutamyl-6-carboxy-L-lysyl-D-alanyl-D-alanine (R04617, EC 6.3.2.10). Catalysed by UDP-N-acetylmuramoyl-tripeptide--D-alanyl-D-alanine ligase: H8F24_15115.
* Undecaprenyl-diphospho-N-acetylmuramoyl-L-alanyl-D-glutamyl-meso-2,6-diaminopimeloyl-D-alanyl-D-alanine => Undecaprenyl-diphospho-N-acetylmuramoyl-(N-acetylglucosamine)-L-alanyl-D-glutamyl-meso-2,6-diaminopimeloyl-D-alanyl-D-alanine. Undecaprenyl-diphospho-N-acetylmuramoyl-L-alanyl-D-glutamyl-meso-2,6-diaminopimeloyl-D-alanyl-D-alanine + UDP-N-acetyl-alpha-D-glucosamine <=> Undecaprenyl-diphospho-N-acetylmuramoyl-(N-acetylglucosamine)-L-alanyl-D-glutamyl-meso-2,6-diaminopimeloyl-D-alanyl-D-alanine + UDP (R05032, EC 2.4.1.227). Catalysed by UDP-N-acetylglucosamine--N-acetylmuramyl-(pentapeptide) pyrophosphoryl-undecaprenol N-acetylglucosamine transferase: murG.
* UDP-N-acetyl-3-(1-carboxyvinyl)-D-glucosamine => UDP-N-acetylmuramate. UDP-N-acetylmuramate + NADP+ <=> UDP-N-acetyl-3-(1-carboxyvinyl)-D-glucosamine + NADPH + H+ (R03192, EC 1.3.1.98). Catalysed by UDP-N-acetylmuramate dehydrogenase: murB.
* di-trans,poly-cis-Undecaprenyl diphosphate => di-trans,poly-cis-Undecaprenyl phosphate. di-trans,poly-cis-Undecaprenyl diphosphate + H2O <=> di-trans,poly-cis-Undecaprenyl phosphate + Orthophosphate (R05627, EC 3.6.1.27). Catalysed by undecaprenyl-diphosphatase: H8F24_02230.

## Other genes on the map
* mrdA (H8F24_06710): penicillin-binding protein 2 [K05515; EC 3.4.16.4]
* rodA (H8F24_08505): peptidoglycan glycosyltransferase [K05837; EC 2.4.99.28]
